SRR9206346.asm1 (Gibbons-Lab/2021_microbiome_course_data): Reactions with no subsystem
Organism: an organism or community that the file does not name
28 reactions and 21 genes.

- NADH + Phenylacetaldehyde <-> NAD+ + Phenylethyl alcohol in the cytosol. Aryl alcohol dehydrogenase, no gene assigned.
- 5-amino-1-(5-phospho-D-ribosyl)imidazole + ATP + CO2 + H2O -> 5-Carboxyamino-1-(5-phospho-D-ribosyl)imidazole + ADP + 2 H+ + Phosphate in the cytosol. Phosphoribosylaminoimidazole carboxylase, encoded by k141_24_21.
- 5-Carboxyamino-1-(5-phospho-D-ribosyl)imidazole -> 5-amino-1-(5-phospho-D-ribosyl)imidazole-4-carboxylate in the cytosol. Phosphoribosylaminoimidazole carboxymutase, encoded by k141_24_22.
- L-Aspartate + H2O + O2 -> Hydrogen peroxide + H+ + Ammonia + Oxaloacetate in the cytosol. L-aspartate oxidase (deaminating; oxaloacetate), encoded by k141_43_91.
- 2 Hydrogen peroxide -> 2 H2O + O2 in the periplasm. Catalase  periplasm, encoded by k141_36_54.
- ATP + Ammonia + UTP -> ADP + CTP + H+ + Phosphate in the cytosol. CTP synthase (NH3), encoded by k141_5_67.
- 0.000223 10-Formyltetrahydrofolate + 0.513689 L-Alanine + 0.000223 S-Adenosyl-L-methionine + 0.295792 L-Arginine + 0.241055 L-Asparagine + 0.241055 L-Aspartate + 54.1248 ATP + 0.005205 Calcium + 0.005205 Chloride + 0.000576 CoA + 0.0001 Co2+ + 0.133508 CTP + 0.000709 Copper + 0.09158 L-Cysteine + 0.026166 DATP + 0.027017 DCTP + 0.027017 DGTP + 0.026166 DTTP + 0.000223 FAD + 0.006715 Fe2+ + 0.007808 Iron (Fe3+) + 0.26316 L-Glutamine + 0.26316 L-Glutamate + 0.612638 Glycine + 0.215096 GTP + 48.6015 H2O + 0.094738 L-Histidine + 0.290529 L-Isoleucine + 0.195193 Potassium + 0.450531 L-Leucine + 0.343161 L-Lysine + 0.153686 L-Methionine + 0.008675 Magnesium + 0.000223 5,10-Methylenetetrahydrofolate + 0.000691 Manganese + 0.0001 Menaquinol 8 + 0.001831 NAD+ + 0.000447 NADP+ + 0.185265 L-Phenylalanine + 0.221055 L-Proline + 0.000223 Pyridoxal 5'-phosphate + 0.000223 Riboflavin C17H20N4O6 + 0.215792 L-Serine + 0.004338 Sulfate + 0.000223 5,6,7,8-Tetrahydrofolate + 0.000223 Thiamine diphosphate + 0.253687 L-Threonine + 0.056843 L-Tryptophan + 0.137896 L-Tyrosine + 0.1 Undecaprenyl-diphospho-N-acetylmuramoyl-(N-acetylglucosamine)-L-ala-D-glu-meso-2,6-diaminopimeloyl-D-ala-D-ala + 0.144104 UTP + 0.423162 L-Valine + 0.000341 Zinc -> 53.95 ADP + 53.95 H+ + 53.9457 Phosphate + 0.773903 Diphosphate in the cytosol. Biomass reaction, no gene assigned.
- N2-Formyl-N1-(5-phospho-D-ribosyl)glycinamide + 2 H+ + 5,6,7,8-Tetrahydrofolate -> N1-(5-Phospho-D-ribosyl)glycinamide + H2O + 5,10-Methenyltetrahydrofolate in the cytosol. FGFT, encoded by k141_18_37 or k141_24_16.
- Fumarate + H+ + NADH -> NAD+ + Succinate in the cytosol. Fumarate reductase NADH, encoded by k141_24_105.
- D-Galactose <-> Alpha D galactose in the cytosol. Aldose 1 epimerase, encoded by k141_36_36.
- Alpha D galactose + ATP -> ADP + Alpha-D-Galactose 1-phosphate + H+ in the cytosol. Galactokinase, encoded by k141_37_79.
- ATP + L-Glutamate + Ammonia -> ADP + L-Glutamine + Phosphate in the cytosol. Glutamine synthetase, encoded by k141_17_27.
- ATP + L-Glutamate + TRNA (Glu) -> AMP + L-Glutamyl-tRNA(Glu) + Diphosphate in the cytosol. Glutamyl tRNA synthetase, encoded by k141_36_35.
- Glyoxylate + 2 H+ + NADH + Ammonia -> Glycine + H2O + NAD+ in the cytosol. Glycine oxidoreductase (NADH), encoded by k141_78_4.
- L-Histidinol + NAD+ -> 2 H+ + L-Histidinal + NADH in the cytosol. Histidinol dehydrogenase, encoded by k141_72_29.
- H2O + L-Histidinal + NAD+ -> H+ + L-Histidine + NADH in the cytosol. Histidinal dehydrogenase, encoded by k141_72_29.
- 2-C-methyl-D-erythritol 2,4-cyclodiphosphate + 2 Reduced ferredoxin + H+ -> 2 Oxidized ferredoxin + 1-hydroxy-2-methyl-2-(E)-butenyl 4-diphosphate + H2O in the cytosol. 2C-methyl-D-erythritol 2,4 cyclodiphosphate dehydratase (FRDX), encoded by k141_75_218.
- Hydrogen peroxide + H+ + NADH -> 2 H2O + NAD+ in the cytosol. NADH peroxidase (EC 1.11.1.1), encoded by k141_75_223 and k141_75_224.
- H+ + NADH + O2 -> Hydrogen peroxide + NAD+ in the cytosol. NADH oxidase (EC 1.6.3.1, 1.6.3.3), encoded by k141_78_20.
- 2-(alpha-Hydroxyethyl)thiamine diphosphate <-> Acetaldehyde + Thiamine diphosphate in the cytosol. PDC, no gene assigned.
- 2 H+ + Pyruvate + Thiamine diphosphate -> 2-(alpha-Hydroxyethyl)thiamine diphosphate + CO2 in the cytosol. Pyruvate acetaldehydetransferase (decarboxylating), encoded by k141_56_32.
- 2-(alpha-Hydroxyethyl)thiamine diphosphate + 2-Oxobutanoate -> (S)-2-Aceto-2-hydroxybutanoate + H+ + Thiamine diphosphate in the cytosol. 2-aceto-2-hydroxybutanoate synthase, encoded by k141_56_32.
- 2-(alpha-Hydroxyethyl)thiamine diphosphate + Pyruvate -> (S)-2-Acetolactate + H+ + Thiamine diphosphate in the cytosol. Acetolactate synthase, encoded by k141_56_32.
- H2O + Phosphonate -> Hydrogen + Phosphate in the periplasm. Phosphonate hydrogenase (periplasm), encoded by k141_36_29.
- Farnesyl diphosphate + 4 Isopentenyl diphosphate -> All-trans-Heptaprenyl diphosphate + 4 Diphosphate in the cytosol. Prenyl transferase, encoded by k141_59_195.
- H2O + Urea -> CO2 + 2 Ammonia in the cytosol. Urease, no gene assigned.
- Chorismate + Ammonia -> Anthranilate + H2O + Pyruvate in the cytosol. Anthranilate synthase (NH3), no gene assigned.
- 2 H+ + NADH + Ammonia + Pyruvate -> L-Alanine + H2O + NAD+ in the cytosol. L-alanine dehydrogenase, encoded by k141_78_4.